Pathway: Steroid degradation - Verrucosispora sp. TAA-831
KEGG pathway vet00984
Organism: Verrucosispora sp. TAA-831 (Prokaryotes > Bacteria > Actinomycetota > Micromonospora)
Derived from the reference map by orthology, which does not show that the pathway is active here.
Only part of this genome's gene assignments is listed here.
Class: Metabolism > Xenobiotics biodegradation and metabolism

Reactions
* Cholesterol => Cholest-4-en-3-one. Cholesterol + Oxygen <=> Cholest-4-en-3-one + Hydrogen peroxide (R01459, EC 1.1.3.6). Catalysed by cholesterol oxidase: ACQVFL_26035.
* 3-Hydroxy-9,10-secoandrosta-1,3,5(10)-triene-9,17-dione => 3,4-Dihydroxy-9,10-secoandrosta-1,3,5(10)-triene-9,17-dione. 3-Hydroxy-9,10-secoandrosta-1,3,5(10)-triene-9,17-dione + Reduced FMN + Oxygen <=> 3,4-Dihydroxy-9,10-secoandrosta-1,3,5(10)-triene-9,17-dione + FMN + H2O (R09819, EC 1.14.14.12). Catalysed by 3-hydroxy-9,10-secoandrosta-1,3,5(10)-triene-9,17-dione monooxygenase reductase component: ACQVFL_28900.
* 3-[(3aS,4S,5R,7aS)-5-Hydroxy-7a-methyl-1-oxooctahydro-1H-inden-4-yl]-3-oxopropanoyl-CoA => Acetyl-CoA + (3aS,4S,5R,7aS)-5-Hydroxy-7a-methyl-1-oxooctahydro-1H-indene-4-carboxyl-CoA. 3-[(3aS,4S,5R,7aS)-5-Hydroxy-7a-methyl-1-oxooctahydro-1H-inden-4-yl]-3-oxopropanoyl-CoA + CoA <=> (3aS,4S,5R,7aS)-5-Hydroxy-7a-methyl-1-oxooctahydro-1H-indene-4-carboxyl-CoA + Acetyl-CoA (R13479, EC 2.3.1.16). Catalysed by acetyl-CoA acyltransferase: ACQVFL_08095, ACQVFL_14170, ACQVFL_29725.
* 9-Carboxy-6-methyl-3,7-dioxononanoyl-CoA => Acetyl-CoA + 7-Carboxy-4-methyl-5-oxoheptanoyl-CoA. 9-Carboxy-6-methyl-3,7-dioxononanoyl-CoA + CoA <=> 7-Carboxy-4-methyl-5-oxoheptanoyl-CoA + Acetyl-CoA (R13483, EC 2.3.1.16). Catalysed by acetyl-CoA acyltransferase: ACQVFL_08095, ACQVFL_14170, ACQVFL_29725.
* (25R)-3-Oxocholest-4-en-26-oyl-CoA <=> (25S)-3-Oxocholest-4-en-26-oyl-CoA (R13462, EC 5.1.99.4). Catalysed by alpha-methylacyl-CoA racemase: ACQVFL_11915.
* 3,24-Dioxocholest-4-en-26-oyl-CoA => Propanoyl-CoA + 3-Oxochol-4-en-24-oyl-CoA. 3,24-Dioxocholest-4-en-26-oyl-CoA + CoA <=> 3-Oxochol-4-en-24-oyl-CoA + Propanoyl-CoA (R13467, EC 2.3.1.16). Catalysed by acetyl-CoA acyltransferase: ACQVFL_08095, ACQVFL_14170, ACQVFL_29725.
* 3,22-Dioxochol-4-en-24-oyl-CoA => Acetyl-CoA + 3-Oxopregnene-20-carboxyl-CoA. 3,22-Dioxochol-4-en-24-oyl-CoA + CoA <=> 3-Oxopregnene-20-carboxyl-CoA + Acetyl-CoA (R13471, EC 2.3.1.16). Catalysed by acetyl-CoA acyltransferase: ACQVFL_08095, ACQVFL_14170, ACQVFL_29725.
